One subsystem of AGORA2 Salmonella enterica subsp enterica serovar Typhimurium str STm1, a genome-scale metabolic model of Salmonella enterica subsp enterica serovar Typhimurium str STm1, version 2.01: 441 reactions (part 2 of 2).

reaction | equation | compartment | EC | gene rule | PMID
Glycerol 3-phosphate diffusion extracellular to periplasm | Glycerol 3-phosphate [extracellular space] ⇌ Glycerol 3-phosphate [periplasm] | several | - | - | -
sn-Glycerol 3-phosphate transport via ABC system, periplasmatic | ATP [cytosol] + Glycerol 3-phosphate [periplasm] + H2O [cytosol] → ADP [cytosol] + Glycerol 3-phosphate [cytosol] + H+ [cytosol] + phosphate [cytosol] | several | 3.6.3.20 | - | -
glycerol-3-phosphate transport in via proton symport irreversible, periplasmatic | Glycerol 3-phosphate [periplasm] + H+ [periplasm] → Glycerol 3-phosphate [cytosol] + H+ [cytosol] | several | - | - | -
Gly-Cys diffusion extracellular to periplasm | Gly-Cys [extracellular space] ⇌ Gly-Cys [periplasm] | several | - | - | -
Gly-Cys ABC transporter, periplasmatic | ATP [cytosol] + Gly-Cys [periplasm] + H2O [cytosol] → ADP [cytosol] + Gly-Cys [cytosol] + H+ [cytosol] + phosphate [cytosol] | several | - | - | -
Glycerol diffusion extracellular to periplasm | Glycerol [extracellular space] ⇌ Glycerol [periplasm] | several | - | - | -
Glycerol Transport via Channel, periplasmatic | Glycerol [cytosol] ⇌ Glycerol [periplasm] | several | - | - | -
Glycyl-L-glutamine diffusion extracellular to periplasm | Glycyl-L-glutamine [extracellular space] ⇌ Glycyl-L-glutamine [periplasm] | several | - | - | -
Glycyl-L-glutamine transport via ABC system, periplasmatic | ATP [cytosol] + Glycyl-L-glutamine [periplasm] + H2O [cytosol] → ADP [cytosol] + Glycyl-L-glutamine [cytosol] + H+ [cytosol] + phosphate [cytosol] | several | - | - | -
Glycyl-L-glutamate diffusion extracellular to periplasm | Glycyl-L-glutamate [extracellular space] ⇌ Glycyl-L-glutamate [periplasm] | several | - | - | -
Glycyl-L-glutamate transport via ABC system, periplasmatic | ATP [cytosol] + Glycyl-L-glutamate [periplasm] + H2O [cytosol] → ADP [cytosol] + Glycyl-L-glutamate [cytosol] + H+ [cytosol] + phosphate [cytosol] | several | - | - | -
Glycylleucine diffusion extracellular to periplasm | Glycylleucine [extracellular space] ⇌ Glycylleucine [periplasm] | several | - | - | -
Transport of Glycylleucine by the Apical Pept1 Amino Acid Transporters, periplasmatic | Glycylleucine [periplasm] + H+ [periplasm] → Glycylleucine [cytosol] + H+ [cytosol] | several | - | - | -
Glycyl-L-methionine diffusion extracellular to periplasm | Glycyl-L-methionine [extracellular space] ⇌ Glycyl-L-methionine [periplasm] | several | - | - | -
Glycyl-L-methionine transport via ABC system, periplasmatic | ATP [cytosol] + Glycyl-L-methionine [periplasm] + H2O [cytosol] → ADP [cytosol] + Glycyl-L-methionine [cytosol] + H+ [cytosol] + phosphate [cytosol] | several | - | - | -
Glycylphenylalanine diffusion extracellular to periplasm | Glycylphenylalanine [extracellular space] ⇌ Glycylphenylalanine [periplasm] | several | - | - | -
Glycyl-L-phenylalanine transport via ABC system, periplasmatic | ATP [cytosol] + Glycylphenylalanine [periplasm] + H2O [cytosol] → ADP [cytosol] + Glycylphenylalanine [cytosol] + H+ [cytosol] + phosphate [cytosol] | several | - | - | -
Glycylproline diffusion extracellular to periplasm | Glycylproline [extracellular space] ⇌ Glycylproline [periplasm] | several | - | - | -
Glycyl-L-proline transport via ABC system, periplasmatic | ATP [cytosol] + Glycylproline [periplasm] + H2O [cytosol] → ADP [cytosol] + Glycylproline [cytosol] + H+ [cytosol] + phosphate [cytosol] | several | - | - | -
Glycyl-L-tyrosine diffusion extracellular to periplasm | Glycyl-L-tyrosine [extracellular space] ⇌ Glycyl-L-tyrosine [periplasm] | several | - | - | -
Glycyl-L-tyrosine transport via ABC system, periplasmatic | ATP [cytosol] + Glycyl-L-tyrosine [periplasm] + H2O [cytosol] → ADP [cytosol] + Glycyl-L-tyrosine [cytosol] + H+ [cytosol] + phosphate [cytosol] | several | - | - | -
Glycine diffusion extracellular to periplasm | Glycine [extracellular space] ⇌ Glycine [periplasm] | several | - | - | -
Glycine Reversible Transport via Proton Symport, periplasmatic | Glycine [periplasm] + H+ [periplasm] ⇌ Glycine [cytosol] + H+ [cytosol] | several | - | - | -
Guanosine diffusion extracellular to periplasm | Guanosine [extracellular space] ⇌ Guanosine [periplasm] | several | - | - | -
Guanosine Transport in via Proton Symport Reversible, periplasmatic | Guanosine [periplasm] + H+ [periplasm] ⇌ Guanosine [cytosol] + H+ [cytosol] | several | - | - | -
Water diffusion extracellular to periplasm | H2O [extracellular space] ⇌ H2O [periplasm] | several | - | - | -
H2O Transport via Diffusion, periplasmatic | H2O [periplasm] ⇌ H2O [cytosol] | several | - | - | -
Hydrogen sulfide diffusion extracellular to periplasm | Hydrogen sulfide [extracellular space] ⇌ Hydrogen sulfide [periplasm] | several | - | - | -
h2s transport (diffusion), periplasmatic | Hydrogen sulfide [periplasm] ⇌ Hydrogen sulfide [cytosol] | several | - | - | -
Hexadecanoate (n-C16:0) diffusion extracellular to periplasm | Hexadecanoate (n-C16:0) [extracellular space] ⇌ Hexadecanoate (n-C16:0) [periplasm] | several | - | - | -
Hexadecanoate transport via proton symport, periplasmatic | H+ [periplasm] + Hexadecanoate (n-C16:0) [periplasm] → H+ [cytosol] + Hexadecanoate (n-C16:0) [cytosol] | several | - | - | -
Mercury (Hg+2) ABC transporter, periplasmatic | ATP [cytosol] + H2O [cytosol] + Hg2+ [cytosol] → ADP [cytosol] + H+ [cytosol] + Hg2+ [periplasm] + phosphate [cytosol] | several | - | - | -
Hg2+ diffusion extracellular to periplasm | Hg2+ [extracellular space] ⇌ Hg2+ [periplasm] | several | - | - | -
L-histidine diffusion extracellular to periplasm | L-histidine [extracellular space] ⇌ L-histidine [periplasm] | several | - | - | -
Transport of L-Histidine by Y+ Transporter, periplasmatic | L-histidine [cytosol] ⇌ L-histidine [periplasm] | several | - | - | -
L-histidine transport via ABC system, periplasmatic | ATP [cytosol] + H2O [cytosol] + L-histidine [periplasm] → ADP [cytosol] + H+ [cytosol] + L-histidine [cytosol] + phosphate [cytosol] | several | 3.6.3.21 | - | -
L histidine transport in via proton symport, periplasmatic | H+ [periplasm] + L-histidine [periplasm] → H+ [cytosol] + L-histidine [cytosol] | several | - | - | -
Hypoxanthine diffusion extracellular to periplasm | Hypoxanthine [extracellular space] ⇌ Hypoxanthine [periplasm] | several | - | - | -
Hypoxanthine transport irreversible, periplasmatic | Hypoxanthine [periplasm] → Hypoxanthine [cytosol] | several | - | - | -
proton diffusion extracellular to periplasm | H+ [extracellular space] ⇌ H+ [periplasm] | several | - | - | -
L-Idonate diffusion extracellular to periplasm | L-Idonate [extracellular space] ⇌ L-Idonate [periplasm] | several | - | - | -
L-idonate transport via proton symport, reversible, periplasmatic | H+ [periplasm] + L-Idonate [periplasm] ⇌ H+ [cytosol] + L-Idonate [cytosol] | several | 3.6.3 | - | -
L-isoleucine diffusion extracellular to periplasm | L-isoleucine [extracellular space] ⇌ L-isoleucine [periplasm] | several | - | - | -
L-isoleucine transport via ABC system, periplasmatic | ATP [cytosol] + H2O [cytosol] + L-isoleucine [periplasm] → ADP [cytosol] + H+ [cytosol] + L-isoleucine [cytosol] + phosphate [cytosol] | several | - | - | -
L-isoleucine reversible transport via proton symport, periplasmatic | H+ [periplasm] + L-isoleucine [periplasm] ⇌ H+ [cytosol] + L-isoleucine [cytosol] | several | - | - | -
myo-inositol diffusion extracellular to periplasm | myo-inositol [extracellular space] ⇌ myo-inositol [periplasm] | several | - | - | -
Transport of Inositol via Proton Symport, periplasmatic | H+ [periplasm] + myo-inositol [periplasm] ⇌ H+ [cytosol] + myo-inositol [cytosol] | several | - | - | -
Inosine diffusion extracellular to periplasm | Inosine [extracellular space] ⇌ Inosine [periplasm] | several | - | - | -
Inosine Transport in via Proton Symport, Reversible, periplasmatic | H+ [periplasm] + Inosine [periplasm] ⇌ H+ [cytosol] + Inosine [cytosol] | several | - | - | -
Isoniazid diffusion extracellular to periplasm | Isoniazid [extracellular space] ⇌ Isoniazid [periplasm] | several | - | - | -
Isoniazid permease, periplasmatic | Isoniazid [periplasm] ⇌ Isoniazid [cytosol] | several | - | - | -
potassium diffusion extracellular to periplasm | potassium [extracellular space] ⇌ potassium [periplasm] | several | - | - | -
potassium transport via uniport reversible (facilitated diffusion), periplasmatic | potassium [periplasm] ⇌ potassium [cytosol] | several | - | - | -
potassium proton antiporter irreversible, periplasmatic | H+ [periplasm] + potassium [cytosol] → H+ [cytosol] + potassium [periplasm] | several | - | - | -
D-lactate diffusion extracellular to periplasm | D-lactate [extracellular space] ⇌ D-lactate [periplasm] | several | - | - | -
D-Lactate Transport via Proton Symport, periplasmatic | H+ [periplasm] + D-lactate [periplasm] ⇌ H+ [cytosol] + D-lactate [cytosol] | several | - | - | -
L-lactate diffusion extracellular to periplasm | L-lactate [extracellular space] ⇌ L-lactate [periplasm] | several | - | - | -
L-Lactate Reversible Transport via Proton Symport, periplasmatic | H+ [periplasm] + L-lactate [periplasm] ⇌ H+ [cytosol] + L-lactate [cytosol] | several | - | - | -
L-leucine diffusion extracellular to periplasm | L-leucine [extracellular space] ⇌ L-leucine [periplasm] | several | - | - | -
L-leucine transport via ABC system, periplasmatic | ATP [cytosol] + H2O [cytosol] + L-leucine [periplasm] → ADP [cytosol] + H+ [cytosol] + L-leucine [cytosol] + phosphate [cytosol] | several | - | - | -
L-leucine reversible transport via proton symport, periplasmatic | H+ [periplasm] + L-leucine [periplasm] ⇌ H+ [cytosol] + L-leucine [cytosol] | several | - | - | -
Glycodeoxycholic Acid diffusion extracellular to periplasm | Glycodeoxycholic Acid [extracellular space] ⇌ Glycodeoxycholic Acid [periplasm] | several | - | - | -
Maltohexaose diffusion extracellular to periplasm | Maltohexaose [extracellular space] ⇌ Maltohexaose [periplasm] | several | - | - | -
maltohexaose transport via ABC system, periplasmatic | ATP [cytosol] + H2O [cytosol] + Maltohexaose [periplasm] → ADP [cytosol] + H+ [cytosol] + Maltohexaose [cytosol] + phosphate [cytosol] | several | - | - | -
maltotriose diffusion extracellular to periplasm | maltotriose [extracellular space] ⇌ maltotriose [periplasm] | several | - | - | -
Maltotriose transport via ABC system, periplasmatic | ATP [cytosol] + H2O [cytosol] + maltotriose [periplasm] → ADP [cytosol] + H+ [cytosol] + maltotriose [cytosol] + phosphate [cytosol] | several | 3.6.3 | - | -
Maltose diffusion extracellular to periplasm | Maltose [extracellular space] ⇌ Maltose [periplasm] | several | - | - | -
maltose transport via ABC system, periplasmatic | ATP [cytosol] + H2O [cytosol] + Maltose [periplasm] → ADP [cytosol] + H+ [cytosol] + Maltose [cytosol] + phosphate [cytosol] | several | 3.6.3.19 | - | -
maltose transport via PEP:Pyr PTS, periplasmatic | Maltose [periplasm] + Phosphoenolpyruvate [cytosol] → Maltose 6-phosphate [cytosol] + Pyruvate [cytosol] | several | - | - | -
(S)-malate(2-) diffusion extracellular to periplasm | L-malate [extracellular space] ⇌ L-malate [periplasm] | several | - | - | -
na1[c]/malate symporter, periplasmatic | L-malate [periplasm] + Sodium [periplasm] ⇌ L-malate [cytosol] + Sodium [cytosol] | several | - | - | -
L-malate reversible transport via proton symport, periplasmatic | H+ [periplasm] + L-malate [periplasm] ⇌ H+ [cytosol] + L-malate [cytosol] | several | - | - | -
Malate transport via proton symport (2 H), periplasmatic | 2 H+ [periplasm] + L-malate [periplasm] → 2 H+ [cytosol] + L-malate [cytosol] | several | - | - | -
D-Mannose 6-phosphate diffusion extracellular to periplasm | D-Mannose 6-phosphate [extracellular space] ⇌ D-Mannose 6-phosphate [periplasm] | several | - | - | -
Mannose-6-phosphate transport via phosphate antiport, periplasmatic | D-Mannose 6-phosphate [periplasm] + 2 phosphate [cytosol] → D-Mannose 6-phosphate [cytosol] + 2 phosphate [periplasm] | several | - | - | -
mannotriose (beta-1,4) diffusion extracellular to periplasm | mannotriose (beta-1,4) [extracellular space] ⇌ mannotriose (beta-1,4) [periplasm] | several | - | - | -
mannotriose transport via ABC transporter, periplasmatic | ATP [cytosol] + H2O [cytosol] + mannotriose (beta-1,4) [periplasm] → ADP [cytosol] + H+ [cytosol] + mannotriose (beta-1,4) [cytosol] + phosphate [cytosol] | several | - | - | -
D-Mannose diffusion extracellular to periplasm | D-Mannose [extracellular space] ⇌ D-Mannose [periplasm] | several | - | - | -
mannose transport via ABC transporter, periplasmatic | ATP [cytosol] + H2O [cytosol] + D-Mannose [periplasm] → ADP [cytosol] + H+ [cytosol] + D-Mannose [cytosol] + phosphate [cytosol] | several | - | - | -
D-mannose transport via PEP:Pyr PTS, periplasmatic | D-Mannose [periplasm] + Phosphoenolpyruvate [cytosol] → D-Mannose 6-phosphate [cytosol] + Pyruvate [cytosol] | several | - | - | -
Melibiose diffusion extracellular to periplasm | Melibiose [extracellular space] ⇌ Melibiose [periplasm] | several | - | - | -
melibiose transport via ABC system (import), periplasmatic | ATP [cytosol] + H2O [cytosol] + Melibiose [periplasm] → ADP [cytosol] + H+ [cytosol] + Melibiose [cytosol] + phosphate [cytosol] | several | - | - | -
Melibiose transport in via symport, reversible, periplasmatic | H+ [periplasm] + Melibiose [periplasm] ⇌ H+ [cytosol] + Melibiose [cytosol] | several | - | - | -
methanol diffusion extracellular to periplasm | methanol [extracellular space] ⇌ methanol [periplasm] | several | - | - | -
Methanol Diffusion, periplasmatic | methanol [periplasm] ⇌ methanol [cytosol] | several | - | - | -
L-methionyl-L-alanine diffusion extracellular to periplasm | L-methionyl-L-alanine [extracellular space] ⇌ L-methionyl-L-alanine [periplasm] | several | - | - | -
L-methionyl-L-alanine transport via ABC system, periplasmatic | ATP [cytosol] + H2O [cytosol] + L-methionyl-L-alanine [periplasm] → ADP [cytosol] + H+ [cytosol] + L-methionyl-L-alanine [cytosol] + phosphate [cytosol] | several | - | - | -
L-methionine-R-sulfoxide diffusion extracellular to periplasm | L-methionine-R-sulfoxide [extracellular space] ⇌ L-methionine-R-sulfoxide [periplasm] | several | - | - | -
L-methionine R-oxide transport via ABC system, periplasmatic | ATP [cytosol] + H2O [cytosol] + L-methionine-R-sulfoxide [periplasm] → ADP [cytosol] + H+ [cytosol] + L-methionine-R-sulfoxide [cytosol] + phosphate [cytosol] | several | - | - | -
L-Methionine Sulfoxide diffusion extracellular to periplasm | L-Methionine Sulfoxide [extracellular space] ⇌ L-Methionine Sulfoxide [periplasm] | several | - | - | -
L-methionine S-oxide transport via ABC system, periplasmatic | ATP [cytosol] + H2O [cytosol] + L-Methionine Sulfoxide [periplasm] → ADP [cytosol] + H+ [cytosol] + L-Methionine Sulfoxide [cytosol] + phosphate [cytosol] | several | - | - | -
D-Methionine diffusion extracellular to periplasm | D-Methionine [extracellular space] ⇌ D-Methionine [periplasm] | several | - | - | -
D-methionine transport via ABC system, periplasmatic | ATP [cytosol] + H2O [cytosol] + D-Methionine [periplasm] → ADP [cytosol] + H+ [cytosol] + D-Methionine [cytosol] + phosphate [cytosol] | several | - | - | -
L-methionine diffusion extracellular to periplasm | L-methionine [extracellular space] ⇌ L-methionine [periplasm] | several | - | - | -
L-methionine transport via ABC system, periplasmatic | ATP [cytosol] + H2O [cytosol] + L-methionine [periplasm] → ADP [cytosol] + H+ [cytosol] + L-methionine [cytosol] + phosphate [cytosol] | several | - | - | -
magnesium diffusion extracellular to periplasm | magnesium [extracellular space] ⇌ magnesium [periplasm] | several | - | - | -
magnesium transport via ABC system, periplasmatic | ATP [cytosol] + H2O [cytosol] + magnesium [periplasm] → ADP [cytosol] + H+ [cytosol] + magnesium [cytosol] + phosphate [cytosol] | several | - | - | -
magnesium transport in/out via permease (no H+), periplasmatic | magnesium [cytosol] ⇌ magnesium [periplasm] | several | - | - | -
Menaquinone Secretion/ Uptake (Menaquinone 8), periplasmatic | Menaquinone 8 [cytosol] ⇌ Menaquinone 8 [periplasm] | several | - | - | -
Menaquinone 8 diffusion extracellular to periplasm | Menaquinone 8 [extracellular space] ⇌ Menaquinone 8 [periplasm] | several | - | - | -
Mn2+ diffusion extracellular to periplasm | Mn2+ [extracellular space] ⇌ Mn2+ [periplasm] | several | - | - | -
manganese transport via ABC system, periplasmatic | ATP [cytosol] + H2O [cytosol] + Mn2+ [periplasm] → ADP [cytosol] + H+ [cytosol] + Mn2+ [cytosol] + phosphate [cytosol] | several | - | - | -
manganese transport in via proton symport, periplasmatic | H+ [periplasm] + Mn2+ [periplasm] → H+ [cytosol] + Mn2+ [cytosol] | several | - | - | -
D-Mannitol diffusion extracellular to periplasm | D-Mannitol [extracellular space] ⇌ D-Mannitol [periplasm] | several | - | - | -
mannitol transport via PEP:Pyr PTS, periplasmatic | D-Mannitol [periplasm] + Phosphoenolpyruvate [cytosol] → D-Mannitol 1-phosphate [cytosol] + Pyruvate [cytosol] | several | - | - | -
Sodium diffusion extracellular to periplasm | Sodium [extracellular space] ⇌ Sodium [periplasm] | several | - | - | -
sodium transport out via proton antiport, periplasmatic | H+ [periplasm] + Sodium [cytosol] → H+ [cytosol] + Sodium [periplasm] | several | - | - | -
Nitrosochloramphenicol diffusion extracellular to periplasm | Nitrosochloramphenicol [extracellular space] ⇌ Nitrosochloramphenicol [periplasm] | several | - | - | -
Transport of Ammonium ion, periplasmatic | Ammonium [periplasm] ⇌ Ammonium [cytosol] | several | - | - | -
Ammonium diffusion extracellular to periplasm | Ammonium [extracellular space] ⇌ Ammonium [periplasm] | several | - | - | -
nickel diffusion extracellular to periplasm | nickel [extracellular space] ⇌ nickel [periplasm] | several | - | - | -
nickel transport via ABC system, periplasmatic | ATP [cytosol] + H2O [cytosol] + nickel [periplasm] → ADP [cytosol] + H+ [cytosol] + nickel [cytosol] + phosphate [cytosol] | several | - | - | -
NMN diffusion extracellular to periplasm | NMN [extracellular space] ⇌ NMN [periplasm] | several | - | - | -
NMN permease, periplasmatic | NMN [periplasm] → NMN [cytosol] | several | - | - | -
Nitrite diffusion extracellular to periplasm | Nitrite [extracellular space] ⇌ Nitrite [periplasm] | several | - | - | -
nitrite transport in via proton symport, irreversible, periplasmatic | H+ [periplasm] + Nitrite [periplasm] → H+ [cytosol] + Nitrite [cytosol] | several | - | - | -
nitrate transport in via nitrite antiport, periplasmatic | Nitrite [cytosol] + Nitrate [periplasm] → Nitrite [periplasm] + Nitrate [cytosol] | several | - | - | -
Nitrate diffusion extracellular to periplasm | Nitrate [extracellular space] ⇌ Nitrate [periplasm] | several | - | - | -
nitrate transport in via proton symport, periplasmatic | H+ [periplasm] + Nitrate [periplasm] → H+ [cytosol] + Nitrate [cytosol] | several | - | - | -
Nitrazepam, Benzalin, Neozepam diffusion extracellular to periplasm | Nitrazepam, Benzalin, Neozepam [extracellular space] ⇌ Nitrazepam, Benzalin, Neozepam [periplasm] | several | - | - | -
O2 transport in via diffusion, periplasmatic | O2 [periplasm] → O2 [cytosol] | several | - | - | -
O2 diffusion extracellular to periplasm | O2 [extracellular space] ⇌ O2 [periplasm] | several | - | - | -
Oxaloacetate diffusion extracellular to periplasm | Oxaloacetate [extracellular space] ⇌ Oxaloacetate [periplasm] | several | 5.3.2.2 | - | -
Oxaloacetate transport in via proton symport reversible, periplasmatic | H+ [periplasm] + Oxaloacetate [periplasm] ⇌ H+ [cytosol] + Oxaloacetate [cytosol] | several | - | - | -
octadecanoate (n-C18:0) diffusion extracellular to periplasm | octadecanoate (n-C18:0) [extracellular space] ⇌ octadecanoate (n-C18:0) [periplasm] | several | - | - | -
Octadecanoate transport via proton symport, periplasmatic | H+ [periplasm] + octadecanoate (n-C18:0) [periplasm] → H+ [cytosol] + octadecanoate (n-C18:0) [cytosol] | several | - | - | -
Oxalate secretion by diffusion, periplasmatic | oxalate(2-) [cytosol] → oxalate(2-) [periplasm] | several | - | - | -
oxalate(2-) diffusion extracellular to periplasm | oxalate(2-) [extracellular space] ⇌ oxalate(2-) [periplasm] | several | - | - | -
Lead diffusion extracellular to periplasm | Lead [extracellular space] ⇌ Lead [periplasm] | several | - | - | -
Lead (Pb+2) ABC transporter, periplasmatic | ATP [cytosol] + H2O [cytosol] + Lead [cytosol] → ADP [cytosol] + H+ [cytosol] + Lead [periplasm] + phosphate [cytosol] | several | - | - | -
p-Cresol diffusion extracellular to periplasm | p-Cresol [extracellular space] ⇌ p-Cresol [periplasm] | several | - | - | -
p-cresol transport via proton symport, periplasmatic | H+ [periplasm] + p-Cresol [periplasm] ⇌ H+ [cytosol] + p-Cresol [cytosol] | several | - | - | -
Protoheme diffusion extracellular to periplasm | Protoheme [extracellular space] ⇌ Protoheme [periplasm] | several | - | - | -
Heme transport via ABC system, periplasmatic | ATP [cytosol] + H2O [cytosol] + Protoheme [periplasm] → ADP [cytosol] + H+ [cytosol] + Protoheme [cytosol] + phosphate [cytosol] | several | - | - | -
L-phenylalanine diffusion extracellular to periplasm | L-phenylalanine [extracellular space] ⇌ L-phenylalanine [periplasm] | several | - | - | -
L-phenylalanine transport via proton symport, periplasmatic | H+ [periplasm] + L-phenylalanine [periplasm] → H+ [cytosol] + L-phenylalanine [cytosol] | several | - | - | -
Transport of L-Phenylalanine  via Diffusion, periplasmatic | L-phenylalanine [periplasm] ⇌ L-phenylalanine [cytosol] | several | - | - | -
Pimelate diffusion extracellular to periplasm | Pimelate [extracellular space] ⇌ Pimelate [periplasm] | several | - | - | -
pimelate transport via diffusion, reversible, periplasmatic | Pimelate [periplasm] ⇌ Pimelate [cytosol] | several | - | - | -
phosphate transport via ABC system, periplasmatic | ATP [cytosol] + H2O [cytosol] + phosphate [periplasm] → ADP [cytosol] + H+ [cytosol] + 2 phosphate [cytosol] | several | - | - | -
PIt6b irreversible, periplasmatic | H+ [periplasm] + phosphate [periplasm] → H+ [cytosol] + phosphate [cytosol] | several | - | - | -
PIt7ir, periplasmatic | 3 Sodium [periplasm] + phosphate [periplasm] → 3 Sodium [cytosol] + phosphate [cytosol] | several | - | - | -
hydrogenphosphate diffusion extracellular to periplasm | phosphate [extracellular space] ⇌ phosphate [periplasm] | several | - | - | -
(R)-Pantothenate diffusion extracellular to periplasm | (R)-Pantothenate [extracellular space] ⇌ (R)-Pantothenate [periplasm] | several | - | - | -
Pantothenate sodium symporter, periplasmatic | Sodium [periplasm] + (R)-Pantothenate [periplasm] → Sodium [cytosol] + (R)-Pantothenate [cytosol] | several | - | - | -
Propionate transport via proton symport reversible, periplasmatic | H+ [cytosol] + Propionate [cytosol] ⇌ H+ [periplasm] + Propionate [periplasm] | several | - | - | -
propionate diffusion extracellular to periplasm | Propionate [extracellular space] ⇌ Propionate [periplasm] | several | - | - | -
Diphosphate exporter, periplasmatic | Diphosphate [cytosol] → Diphosphate [periplasm] | several | - | - | -
Diphosphate diffusion extracellular to periplasm | Diphosphate [extracellular space] ⇌ Diphosphate [periplasm] | several | - | - | -
Phenylpropanoate diffusion extracellular to periplasm | Phenylpropanoate [extracellular space] ⇌ Phenylpropanoate [periplasm] | several | - | - | -
3-phenylpropionate transport via proton symport, reversible, periplasmatic | H+ [periplasm] + Phenylpropanoate [periplasm] ⇌ H+ [cytosol] + Phenylpropanoate [cytosol] | several | - | - | -
L-proline diffusion extracellular to periplasm | L-proline [extracellular space] ⇌ L-proline [periplasm] | several | - | - | -
Transport of Proline via Pat4, periplasmatic | L-proline [periplasm] ⇌ L-proline [cytosol] | several | - | - | -
L-proline transport via ABC system, periplasmatic | ATP [cytosol] + H2O [cytosol] + L-proline [periplasm] → ADP [cytosol] + H+ [cytosol] + phosphate [cytosol] + L-proline [cytosol] | several | - | - | -
L proline transport in via proton symport, periplasmatic | H+ [periplasm] + L-proline [periplasm] → H+ [cytosol] + L-proline [cytosol] | several | - | - | -
Na+/Proline-L Symporter, periplasmatic | Sodium [periplasm] + L-proline [periplasm] → Sodium [cytosol] + L-proline [cytosol] | several | - | - | -
Putrescine diffusion extracellular to periplasm | Putrescine [extracellular space] ⇌ Putrescine [periplasm] | several | - | - | -
Putrescine-ABC transport, periplasmatic | ATP [cytosol] + H2O [cytosol] + Putrescine [periplasm] → ADP [cytosol] + H+ [cytosol] + phosphate [cytosol] + Putrescine [cytosol] | several | 3.6.3.31 | - | -
putrescine transport in via proton symport, periplasmatic | H+ [periplasm] + Putrescine [periplasm] → H+ [cytosol] + Putrescine [cytosol] | several | - | - | -
pyruvate diffusion extracellular to periplasm | Pyruvate [extracellular space] ⇌ Pyruvate [periplasm] | several | - | - | -
D-ribose diffusion extracellular to periplasm | D-ribose [extracellular space] ⇌ D-ribose [periplasm] | several | - | - | -
D-ribose transport via ABC system, periplasmatic | ATP [cytosol] + H2O [cytosol] + D-ribose [periplasm] → ADP [cytosol] + H+ [cytosol] + phosphate [cytosol] + D-ribose [cytosol] | several | 3.6.3.17 | - | -
D-ribose transport out via ABC system, periplasmatic | ATP [cytosol] + H2O [cytosol] + D-ribose [cytosol] → ADP [cytosol] + H+ [cytosol] + phosphate [cytosol] + D-ribose [periplasm] | several | - | - | -
L-Rhamnose diffusion extracellular to periplasm | L-Rhamnose [extracellular space] ⇌ L-Rhamnose [periplasm] | several | - | - | -
L-rhamnose transport via proton symport, periplasmatic | H+ [periplasm] + L-Rhamnose [periplasm] ⇌ H+ [cytosol] + L-Rhamnose [cytosol] | several | - | - | -
Salicin diffusion extracellular to periplasm | Salicin [extracellular space] ⇌ Salicin [periplasm] | several | - | - | -
salicin transport via PEP:Pyr PTS, periplasmatic | Phosphoenolpyruvate [cytosol] + Salicin [periplasm] → Pyruvate [cytosol] + Salicin 6-phosphate [cytosol] | several | - | - | -
D-glucitol diffusion extracellular to periplasm | D-glucitol [extracellular space] ⇌ D-glucitol [periplasm] | several | - | - | -
D sorbitol transport via PEPPyr PTS, periplasmatic | Phosphoenolpyruvate [cytosol] + D-glucitol [periplasm] → Pyruvate [cytosol] + D-Sorbitol 6-phosphate [cytosol] | several | - | - | -
D sorbitol transport in via proton symport, periplasmatic | H+ [periplasm] + D-glucitol [periplasm] ⇌ H+ [cytosol] + D-glucitol [cytosol] | several | - | - | -
selenite diffusion extracellular to periplasm | selenite [extracellular space] ⇌ selenite [periplasm] | several | - | - | -
selenate diffusion extracellular to periplasm | selenate [extracellular space] ⇌ selenate [periplasm] | several | - | - | -
D-serine diffusion extracellular to periplasm | D-serine [extracellular space] ⇌ D-serine [periplasm] | several | - | - | -
d_Serine transport via proton symport, periplasmatic | H+ [periplasm] + D-serine [periplasm] ⇌ H+ [cytosol] + D-serine [cytosol] | several | - | - | -
L-serine diffusion extracellular to periplasm | L-serine [extracellular space] ⇌ L-serine [periplasm] | several | - | - | -
Major Facilitator (Mfs) Tcdb:2.A.18.8.1, periplasmatic | H+ [periplasm] + L-serine [periplasm] → H+ [cytosol] + L-serine [cytosol] | several | - | - | -
Major Facilitator (Mfs) Tcdb:2.A.1.44.1, periplasmatic | L-serine [periplasm] ⇌ L-serine [cytosol] | several | - | - | -
Siroheme diffusion extracellular to periplasm | Siroheme [extracellular space] ⇌ Siroheme [periplasm] | several | - | - | -
Siroheme transport via ABC system, periplasmatic | ATP [cytosol] + H2O [cytosol] + Siroheme [periplasm] → ADP [cytosol] + H+ [cytosol] + phosphate [cytosol] + Siroheme [cytosol] | several | - | - | -
sulfate diffusion extracellular to periplasm | sulfate [extracellular space] ⇌ sulfate [periplasm] | several | - | - | -
sulfate transport via ABC system, periplasmatic | ATP [cytosol] + H2O [cytosol] + sulfate [periplasm] → ADP [cytosol] + H+ [cytosol] + phosphate [cytosol] + sulfate [cytosol] | several | 3.6.3.25 | - | -
Spermidine diffusion extracellular to periplasm | Spermidine [extracellular space] ⇌ Spermidine [periplasm] | several | - | - | -
spermidine transport via ABC system, periplasmatic | ATP [cytosol] + H2O [cytosol] + Spermidine [periplasm] → ADP [cytosol] + H+ [cytosol] + phosphate [cytosol] + Spermidine [cytosol] | several | 3.6.3.31 | - | -
Sucrose diffusion extracellular to periplasm | Sucrose [extracellular space] ⇌ Sucrose [periplasm] | several | - | - | -
sucrose transport via PEP:Pyr PTS, periplasmatic | Phosphoenolpyruvate [cytosol] + Sucrose [periplasm] → Pyruvate [cytosol] + Sucrose 6-phosphate [cytosol] | several | - | - | -
Taurine diffusion extracellular to periplasm | Taurine [extracellular space] ⇌ Taurine [periplasm] | several | - | - | -
Taurocholate diffusion extracellular to periplasm | taurocholate [extracellular space] ⇌ taurocholate [periplasm] | several | - | - | -
taurochenodeoxycholate diffusion extracellular to periplasm | taurochenodeoxycholate [extracellular space] ⇌ taurochenodeoxycholate [periplasm] | several | - | - | -
Taurodeoxycholic acid diffusion extracellular to periplasm | Taurodeoxycholic acid [extracellular space] ⇌ Taurodeoxycholic acid [periplasm] | several | - | - | -
Thiamin diffusion extracellular to periplasm | Thiamin [extracellular space] ⇌ Thiamin [periplasm] | several | - | - | -
thiamine transport via ABC system, periplasmatic | ATP [cytosol] + H2O [cytosol] + Thiamin [periplasm] → ADP [cytosol] + H+ [cytosol] + phosphate [cytosol] + Thiamin [cytosol] | several | - | - | -
L-threonine diffusion extracellular to periplasm | L-threonine [extracellular space] ⇌ L-threonine [periplasm] | several | - | - | -
L-threonine reversible transport via proton symport, periplasmatic | H+ [periplasm] + L-threonine [periplasm] ⇌ H+ [cytosol] + L-threonine [cytosol] | several | - | - | -
Thymidine diffusion extracellular to periplasm | Thymidine [extracellular space] ⇌ Thymidine [periplasm] | several | - | - | -
Thymidine Transport in via Proton Symport Reversible, periplasmatic | H+ [periplasm] + Thymidine [periplasm] ⇌ H+ [cytosol] + Thymidine [cytosol] | several | - | - | -
Trimethylamine N-oxide diffusion extracellular to periplasm | Trimethylamine N-oxide [extracellular space] ⇌ Trimethylamine N-oxide [periplasm] | several | - | - | -
trimethylamine diffusion extracellular to periplasm | trimethylamine [extracellular space] ⇌ trimethylamine [periplasm] | several | - | - | -
Trehalose diffusion extracellular to periplasm | Trehalose [extracellular space] ⇌ Trehalose [periplasm] | several | - | - | -
trehalose transport via PEP:Pyr PTS, periplasmatic | Phosphoenolpyruvate [cytosol] + Trehalose [periplasm] → Pyruvate [cytosol] + alpha,alpha-Trehalose 6-phosphate [cytosol] | several | 2.7.1.69 | - | -
L-tryptophan diffusion extracellular to periplasm | L-tryptophan [extracellular space] ⇌ L-tryptophan [periplasm] | several | - | - | -
L-tryptophan reversible transport via proton symport, periplasmatic | H+ [periplasm] + L-tryptophan [periplasm] ⇌ H+ [cytosol] + L-tryptophan [cytosol] | several | - | - | -
thiosulfate(2-) diffusion extracellular to periplasm | thiosulfate(2-) [extracellular space] ⇌ thiosulfate(2-) [periplasm] | several | - | - | -
thiosulfate transport via ABC system, periplasmatic | ATP [cytosol] + H2O [cytosol] + thiosulfate(2-) [periplasm] → ADP [cytosol] + H+ [cytosol] + phosphate [cytosol] + thiosulfate(2-) [cytosol] | several | 3.6.3.25 | - | -
tetradecanoate (n-C14:0) diffusion extracellular to periplasm | tetradecanoate (n-C14:0) [extracellular space] ⇌ tetradecanoate (n-C14:0) [periplasm] | several | - | - | -
Tetradecanoate transport via proton symport, periplasmatic | H+ [periplasm] + tetradecanoate (n-C14:0) [periplasm] → H+ [cytosol] + tetradecanoate (n-C14:0) [cytosol] | several | - | - | -
L-tyrosine diffusion extracellular to periplasm | L-tyrosine [extracellular space] ⇌ L-tyrosine [periplasm] | several | - | - | -
L-tyrosine reversible transport via proton symport, periplasmatic | H+ [periplasm] + L-tyrosine [periplasm] ⇌ H+ [cytosol] + L-tyrosine [cytosol] | several | - | - | -
uracil diffusion extracellular to periplasm | uracil [extracellular space] ⇌ uracil [periplasm] | several | - | - | -
uracil transport in via proton symport, periplasmatic | H+ [periplasm] + uracil [periplasm] → H+ [cytosol] + uracil [cytosol] | several | - | - | -
Uridine diffusion extracellular to periplasm | Uridine [extracellular space] ⇌ Uridine [periplasm] | several | - | - | -
Uridine Transport in via Proton Symport Reversible, periplasmatic | H+ [periplasm] + Uridine [periplasm] ⇌ H+ [cytosol] + Uridine [cytosol] | several | - | - | -
L-valine diffusion extracellular to periplasm | L-valine [extracellular space] ⇌ L-valine [periplasm] | several | - | - | -
L-valine transport via ABC system, periplasmatic | ATP [cytosol] + H2O [cytosol] + L-valine [periplasm] → ADP [cytosol] + H+ [cytosol] + phosphate [cytosol] + L-valine [cytosol] | several | - | - | -
L-valine reversible transport via proton symport, periplasmatic | H+ [periplasm] + L-valine [periplasm] ⇌ H+ [cytosol] + L-valine [cytosol] | several | - | - | -
Xanthine diffusion extracellular to periplasm | Xanthine [extracellular space] ⇌ Xanthine [periplasm] | several | - | - | -
xanthine transport in via proton symport, periplasmatic | H+ [periplasm] + Xanthine [periplasm] → H+ [cytosol] + Xanthine [cytosol] | several | - | - | -
xanthosine diffusion extracellular to periplasm | xanthosine [extracellular space] ⇌ xanthosine [periplasm] | several | - | - | -
Xanthosine transport via proton symport (periplasm), periplasmatic | H+ [periplasm] + xanthosine [periplasm] ⇌ H+ [cytosol] + xanthosine [cytosol] | several | - | - | -
aldehydo-D-xylose diffusion extracellular to periplasm | aldehydo-D-xylose [extracellular space] ⇌ aldehydo-D-xylose [periplasm] | several | - | - | -
D-xylose transport via ABC system, periplasmatic | ATP [cytosol] + H2O [cytosol] + aldehydo-D-xylose [periplasm] → ADP [cytosol] + H+ [cytosol] + phosphate [cytosol] + aldehydo-D-xylose [cytosol] | several | - | - | -
D-Xylose Reversible Transport, periplasmatic | aldehydo-D-xylose [periplasm] ⇌ aldehydo-D-xylose [cytosol] | several | - | - | -
Zinc diffusion extracellular to periplasm | Zinc [extracellular space] ⇌ Zinc [periplasm] | several | - | - | -
zinc transport via ABC system, periplasmatic | ATP [cytosol] + H2O [cytosol] + Zinc [periplasm] → ADP [cytosol] + H+ [cytosol] + phosphate [cytosol] + Zinc [cytosol] | several | 3.6.3.5 | - | -

Subsystem: Transport, periplasmatic